One subsystem of AGORA2 Streptococcus sanguinis SK72, a genome-scale metabolic model of Streptococcus sanguinis SK72, version 2.01: 11 reactions and 11 genes.

reaction | equation | compartment | EC | gene rule | PMID
adenylsuccinate lyase | N6-(1,2-Dicarboxyethyl)-AMP <=> AMP + Fumarate | cytosol | 4.3.2.2 | (purB [WP_002898823.1] or HMPREF9381_RS00505) or (HMPREF9381_RS00505 or purB [WP_002898823.1]) | -
adenylosuccinate lyase | (S)-2-[5-Amino-1-(5-phospho-D-ribosyl)imidazole-4-carboxamido]succinate <=> 5-Amino-1-(5-Phospho-D-ribosyl)imidazole-4-carboxamide + Fumarate | cytosol | 4.3.2.2 | (purB [WP_002898823.1] or HMPREF9381_RS00505) or (purB [WP_002898823.1] or HMPREF9381_RS00505) | -
Phosphoribosylaminoimidazolecarboxamide Formyltransferase | 10-Formyltetrahydrofolate + 5-Amino-1-(5-Phospho-D-ribosyl)imidazole-4-carboxamide <=> 5-Formamido-1-(5-phospho-D-ribosyl)imidazole-4-carboxamide + 5,6,7,8-Tetrahydrofolate | cytosol | 2.1.2.3 | 888809.3.2199_12.peg | -
IMP Cyclohydrolase | H2O + IMP <=> 5-Formamido-1-(5-phospho-D-ribosyl)imidazole-4-carboxamide | cytosol | 2.1.2.3, 3.5.4.10 | 888809.3.2199_12.peg | -
Glutamine Phosphoribosyldiphosphate Amidotransferase | L-glutamine + H2O + 5-Phospho-alpha-D-ribose 1-diphosphate => L-glutamate + Diphosphate + 5-Phospho-beta-D-ribosylamine | cytosol | 2.4.2.14 | 888809.3.2195.peg | -
phosphoribosylglycinamide synthetase | ATP + Glycine + 5-Phospho-beta-D-ribosylamine => ADP + N1-(5-Phospho-D-ribosyl)glycinamide + H+ + phosphate | cytosol | 6.3.4.13 | 888809.3.2201.peg | -
phosphoribosylglycinamide formyltransferase, irreversible | 10-Formyltetrahydrofolate + N1-(5-Phospho-D-ribosyl)glycinamide => N2-Formyl-N1-(5-phospho-D-ribosyl)glycinamide + H+ + 5,6,7,8-Tetrahydrofolate | cytosol | 2.1.2.2 | 888809.3.2197_3.peg | -
Phosphoribosylformylglycinamidine Synthase | ATP + N2-Formyl-N1-(5-phospho-D-ribosyl)glycinamide + L-glutamine + H2O => ADP + 2-(Formamido)-N1-(5-phospho-D-ribosyl)acetamidine + L-glutamate + H+ + phosphate | cytosol | 6.3.5.3 | 888809.3.2194_5_6.peg or 888809.3.2194_5_6.peg | -
phosphoribosylaminoimidazole synthase | ATP + 2-(Formamido)-N1-(5-phospho-D-ribosyl)acetamidine => ADP + 5-amino-1-(5-phospho-D-ribosyl)imidazole + 2 H+ + phosphate | cytosol | 6.3.3.1 | 888809.3.2196_8.peg | -
Phosphoribosylaminoimidazole carboxylase | 5-amino-1-(5-phospho-D-ribosyl)imidazole + ATP + Bicarbonate => 5-amino-1-(5-phospho-D-ribosyl)imidazole-4-carboxylate + ADP + H+ + phosphate | cytosol | 4.1.1.21 | 888809.3.2203_22.peg or 888809.3.2204_9.peg | -
phosphoribosylaminoimidazolesuccinocarboxamide synthase | 5-amino-1-(5-phospho-D-ribosyl)imidazole-4-carboxylate + L-aspartate + ATP => (S)-2-[5-Amino-1-(5-phospho-D-ribosyl)imidazole-4-carboxamido]succinate + ADP + H+ + phosphate | cytosol | 6.3.2.6 | 888809.3.2193_10.peg | -

Subsystem: Purine synthesis